KBase model GCF_000024005.1: Valine, leucine and isoleucine biosynthesis
Organism: Chitinophaga pinensis DSM 2588
8 reactions and 6 genes.
The model file names no subsystems; reactions are grouped by the subsystem or pathway that their identifiers have in BiGG, VMH, KEGG or MetaCyc, so a group may be only a fragment of its pathway.

- H2O + Acetyl-CoA + 3-Methyl-2-oxobutanoate → CoA + H+ + 2-Isopropylmalate in the cytosol. acetyl-CoA:3-methyl-2-oxobutanoate C-acetyltransferase (thioester-hydrolysing, carboxymethyl-forming) (EC 2.3.3.13, 4.1.3.12), encoded by CPIN_RS09975.
- 2-Isopropylmalate ⇌ H2O + 2-Isopropylmaleate in the cytosol. 2-Isopropylmalate hydro-lyase (EC 4.2.1.33), encoded by CPIN_RS09965 or CPIN_RS09955 or (CPIN_RS09965 and CPIN_RS09955).
- 3-Isopropylmalate ⇌ H2O + 2-Isopropylmaleate in the cytosol. 3-Isopropylmalate hydro-lyase (EC 4.2.1.33), encoded by CPIN_RS09965 or CPIN_RS09955 or (CPIN_RS09965 and CPIN_RS09955).
- 2-Aceto-2-hydroxybutanoate ⇌ (R)-3-Hydroxy-3-methyl-2-oxopentanoate in the cytosol. (S)-2-Aceto-2-hydroxybutanoate:NADP+ oxidoreductase (isomerizing) (EC 1.1.1.86, 5.4.99.3), encoded by CPIN_RS09660.
- NADP + 2,3-Dihydroxy-3-methylvalerate ⇌ NADPH + H+ + (R)-3-Hydroxy-3-methyl-2-oxopentanoate in the cytosol. (R)-2,3-Dihydroxy-3-methylpentanoate:NADP+ oxidoreductase (isomerizing) (EC 1.1.1.86), encoded by CPIN_RS09660.
- NAD + 3-Isopropylmalate ⇌ NADH + H+ + 2-isopropyl-3-oxosuccinate in the cytosol. 3-Isopropylmalate:NAD+ oxidoreductase (EC 1.1.1.85), encoded by CPIN_RS09970.
- 2,3-Dihydroxy-3-methylvalerate → H2O + 3MOP in the cytosol. (R)-2,3-Dihydroxy-3-methylpentanoate hydro-lyase (EC 4.2.1.9), encoded by CPIN_RS09645.
- NADP + 2,3-Dihydroxy-isovalerate ⇌ NADPH + H+ + 2-Oxo-3-hydroxyisovalerate in the cytosol. (R)-2,3-Dihydroxy-3-methylbutanoate:NADP+ oxidoreductase (isomerizing) (EC 1.1.1.86), encoded by CPIN_RS09660.

Genes: CPIN_RS09975, CPIN_RS09660, CPIN_RS09965, CPIN_RS09955, CPIN_RS09970, CPIN_RS09645